myb71_corrected (jotech/gapseq): Galactose metabolism
Organism: an organism or community that the file does not name
4 reactions and 15 genes.
The model file names no subsystems; reactions are grouped by the subsystem or pathway that their identifiers have in BiGG, VMH, KEGG or MetaCyc, so a group may be only a fragment of its pathway.

1. D-Galactonate hydro-lyase (rxn02173_c0), EC 4.2.1.6
   D-Galactonate → H2O + 2-Dehydro-3-deoxy-D-galactonate  (cytosol_0)
   Genes: ((fig|6666666.289771.peg.2967) or (fig|6666666.289771.peg.2103) or (fig|6666666.289771.peg.2959)) or ((fig|6666666.289771.peg.2959) or (fig|6666666.289771.peg.2103) or (fig|6666666.289771.peg.2967))

2. ATP:2-dehydro-3-deoxy-galactonokinase (rxn02429_c0), EC 2.7.1.178, 2.7.1.58
   ATP + 2-Dehydro-3-deoxy-D-galactonate → ADP + H+ + 2-Dehydro-3-deoxy-D-galactonate 6-phosphate  (cytosol_0)
   Genes: (fig|6666666.289771.peg.2970) or (fig|6666666.289771.peg.2102)

3. 2 dehydro 3 deoxy D galactonate 6 phosphate D glyceraldehyde 3 phosphate lyase pyruvate forming (rxn00783_c0), EC 4.1.2.21, 4.1.2.55
   2-Dehydro-3-deoxy-D-galactonate 6-phosphate ⇌ Pyruvate + Glyceraldehyde3-phosphate  (cytosol_0)
   Genes: ((fig|6666666.289771.peg.2969) or (fig|6666666.289771.peg.2101)) or (fig|6666666.289771.peg.1484)

4. UDPglucose 4-epimerase (rxn00214_c0), EC 5.1.3.2
   UDP-glucose ⇌ UDP-galactose  (cytosol_0)
   Genes: (fig|6666666.289771.peg.4485) or (fig|6666666.289771.peg.607) or (fig|6666666.289771.peg.1444) or (fig|6666666.289771.peg.4791) or (fig|6666666.289771.peg.4992) or (fig|6666666.289771.peg.825) or (fig|6666666.289771.peg.4505)

Genes: fig|6666666.289771.peg.2967, fig|6666666.289771.peg.2103, fig|6666666.289771.peg.2959, fig|6666666.289771.peg.4485, fig|6666666.289771.peg.607, fig|6666666.289771.peg.1444, fig|6666666.289771.peg.4791, fig|6666666.289771.peg.4992, fig|6666666.289771.peg.825, fig|6666666.289771.peg.4505, fig|6666666.289771.peg.2970, fig|6666666.289771.peg.2102, fig|6666666.289771.peg.2969, fig|6666666.289771.peg.2101, fig|6666666.289771.peg.1484